Valine, leucine and isoleucine degradation - Niallia sp. Kr1
KEGG pathway niak00280
Organism: Niallia sp. Kr1 (Prokaryotes > Bacteria > Bacilli > Niallia)
Derived from the reference map by orthology, which does not show that the pathway is active here.
Only part of this genome's gene assignments is listed here.
Class: Metabolism > Amino acid metabolism

## Reactions
4-Methyl-2-oxopentanoate + Thiamin diphosphate => 3-Methyl-1-hydroxybutyl-ThPP. 4-Methyl-2-oxopentanoate + Thiamin diphosphate <=> 3-Methyl-1-hydroxybutyl-ThPP + CO2 (R07601, EC 1.2.4.4). Catalysed by 2-oxoisovalerate dehydrogenase E1 component subunit alpha: Q5760_18130.
3-Methyl-1-hydroxybutyl-ThPP + Enzyme N6-(lipoyl)lysine <=> [Dihydrolipoyllysine-residue (2-methylpropanoyl)transferase] S-(3-methylbutanoyl)dihydrolipoyllysine + Thiamin diphosphate (R07602, EC 1.2.4.4). Catalysed by 2-oxoisovalerate dehydrogenase E1 component subunit alpha: Q5760_18130.
Enzyme N6-(dihydrolipoyl)lysine => Enzyme N6-(lipoyl)lysine. Enzyme N6-(dihydrolipoyl)lysine + NAD+ <=> Enzyme N6-(lipoyl)lysine + NADH + H+ (R07618, EC 1.8.1.4). Catalysed by dihydrolipoyl dehydrogenase: lpdA (Q5760_16875), lpdA (Q5760_18135).
3-Methyl-2-oxobutanoic acid + Thiamin diphosphate => 2-Methyl-1-hydroxypropyl-ThPP. 3-Methyl-2-oxobutanoic acid + Thiamin diphosphate <=> 2-Methyl-1-hydroxypropyl-ThPP + CO2 (R07599, EC 1.2.4.4). Catalysed by 2-oxoisovalerate dehydrogenase E1 component subunit alpha: Q5760_18130.
2-Methyl-1-hydroxypropyl-ThPP + Enzyme N6-(lipoyl)lysine <=> [Dihydrolipoyllysine-residue (2-methylpropanoyl)transferase] S-(2-methylpropanoyl)dihydrolipoyllysine + Thiamin diphosphate (R07600, EC 1.2.4.4). Catalysed by 2-oxoisovalerate dehydrogenase E1 component subunit alpha: Q5760_18130.
(S)-3-Methyl-2-oxopentanoic acid + Thiamin diphosphate => 2-Methyl-1-hydroxybutyl-ThPP. (S)-3-Methyl-2-oxopentanoic acid + Thiamin diphosphate <=> 2-Methyl-1-hydroxybutyl-ThPP + CO2 (R07603, EC 1.2.4.4). Catalysed by 2-oxoisovalerate dehydrogenase E1 component subunit alpha: Q5760_18130.
Enzyme N6-(lipoyl)lysine + 2-Methyl-1-hydroxybutyl-ThPP => [Dihydrolipoyllysine-residue (2-methylpropanoyl)transferase] S-(2-methylbutanoyl)dihydrolipoyllysine + Thiamin diphosphate. 2-Methyl-1-hydroxybutyl-ThPP + Enzyme N6-(lipoyl)lysine <=> [Dihydrolipoyllysine-residue (2-methylpropanoyl)transferase] S-(2-methylbutanoyl)dihydrolipoyllysine + Thiamin diphosphate (R07604, EC 1.2.4.4). Catalysed by 2-oxoisovalerate dehydrogenase E1 component subunit alpha: Q5760_18130.
